Cardiolipin Biosynthesis CL(18:1(11Z)/18:1(11Z)/22:5(7Z,10Z,13Z,16Z,19Z)/16:1(9Z)) (SMP0028587, PW029464)

Organism: Homo sapiens
Category: Metabolite Pathway / Metabolic

Summary
Cardiolipin (CL) is an important component of the inner mitochondrial membrane where it constitutes about 20% of the total lipid composition. It is essential for the optimal function of numerous enzymes that are involved in mitochondrial energy metabolism. (Wikipedia) Cardiolipin biosynthesis occurs mainly in the mitochondria, but there also exists an alternative synthesis route for CDP-diacylglycerol that takes place in the endoplasmic reticulum. This second route may supplement this pathway. All membrane-localized enzymes are coloured dark green in the image. First, dihydroxyacetone phosphate (or glycerone phosphate) from glycolysis is used by the cytosolic enzyme glycerol-3-phosphate dehydrogenase [NAD(+)] to synthesize sn-glycerol 3-phosphate. Second, the mitochondrial outer membrane enzyme glycerol-3-phosphate acyltransferase esterifies an acyl-group to the sn-1 position of sn-glycerol 3-phosphate to form 1-acyl-sn-glycerol 3-phosphate (lysophosphatidic acid or LPA). Third, the enzyme 1-acyl-sn-glycerol-3-phosphate acyltransferase converts LPA into phosphatidic acid (PA or 1,2-diacyl-sn-glycerol 3-phosphate) by esterifying an acyl-group to the sn-2 position of the glycerol backbone. PA is then transferred to the inner mitochondrial membrane to continue cardiolipin synthesis. Fourth, magnesium-dependent phosphatidate cytidylyltransferase catalyzes the conversion of PA into CDP-diacylglycerol. Fifth, CDP-diacylglycerol--glycerol-3-phosphate 3-phosphatidyltransferase synthesizes phosphatidylglycerophosphate (PGP). Sixth, phosphatidylglycerophosphatase and protein-tyrosine phosphatase dephosphorylates PGP to form phosphatidylglycerol (PG). Last, cardiolipin synthase catalyzes the synthesis of cardiolipin by transferring a phosphatidyl group from a second CDP-diacylglycerol to PG. It requires a divalent metal cation cofactor.

Reactions and transport
1. NADH + Dihydroxyacetone phosphate + Hydrogen Ion => NAD + Glycerol 3-phosphate; catalyst: Glycerol-3-phosphate dehydrogenase [NAD(+)], cytoplasmic (GPD1)
2. Glycerol 3-phosphate + cis-Vaccenoyl-CoA => Coenzyme A + LPA(18:1(11Z)/0:0); catalyst: Glycerol-3-phosphate acyltransferase 1, mitochondrial (GPAM)
3. LPA(18:1(11Z)/0:0) + cis-Vaccenoyl-CoA => Coenzyme A + PA(18:1(11Z)/18:1(11Z)); catalyst: 1-acyl-sn-glycerol-3-phosphate acyltransferase epsilon (AGPAT5)
4. Cytidine triphosphate + PA(18:1(11Z)/18:1(11Z)) => Pyrophosphate + CDP-DG(18:1(11Z)/18:1(11Z)); catalyst: Phosphatidate cytidylyltransferase 2 (CDS2); EC 2.7.7.41
5. CDP-DG(18:1(11Z)/18:1(11Z)) + Glycerol 3-phosphate => Cytidine monophosphate + PGP(18:1(11Z)/18:1(11Z)); catalyst: CDP-diacylglycerol--glycerol-3-phosphate 3-phosphatidyltransferase, mitochondrial (PGS1); EC 2.7.8.5
6. Water + PGP(18:1(11Z)/18:1(11Z)) => Phosphate + PG(18:1(11Z)/18:1(11Z)); catalyst: Phosphatidylglycerophosphatase and protein-tyrosine phosphatase 1 (PTPMT1)
7. CDP-DG(22:5(7Z,10Z,13Z,16Z,19Z)/16:1(9Z)) + PG(18:1(11Z)/18:1(11Z)) => Cytidine monophosphate + CL(18:1(11Z)/18:1(11Z)/22:5(7Z,10Z,13Z,16Z,19Z)/16:1(9Z)); catalyst: Cardiolipin synthase (CRLS1)

Linked pathways
Glycolysis via Dihydroxyacetone phosphate

Proteins
Phosphatidate cytidylyltransferase 2 (CDS2, O95674); Cardiolipin synthase (CRLS1, Q9UJA2); CDP-diacylglycerol--glycerol-3-phosphate 3-phosphatidyltransferase, mitochondrial (PGS1, Q32NB8); Glycerol-3-phosphate acyltransferase 1, mitochondrial (GPAM, Q9HCL2); Glycerol-3-phosphate dehydrogenase [NAD(+)], cytoplasmic (GPD1, P21695); Phosphatidylglycerophosphatase and protein-tyrosine phosphatase 1 (PTPMT1, Q8WUK0); 1-acyl-sn-glycerol-3-phosphate acyltransferase epsilon (AGPAT5, Q9NUQ2)

Metabolites
CDP-DG(18:1(11Z)/18:1(11Z)); CDP-DG(22:5(7Z,10Z,13Z,16Z,19Z)/16:1(9Z)); CL(18:1(11Z)/18:1(11Z)/22:5(7Z,10Z,13Z,16Z,19Z)/16:1(9Z)); Coenzyme A; Cytidine monophosphate; Cytidine triphosphate; Dihydroxyacetone phosphate; Glycerol 3-phosphate; Hydrogen Ion; LPA(18:1(11Z)/0:0); NAD; NADH; PA(18:1(11Z)/18:1(11Z)); PG(18:1(11Z)/18:1(11Z)); PGP(18:1(11Z)/18:1(11Z)); Phosphate; Pyrophosphate; Water; cis-Vaccenoyl-CoA

References
PMID 16678169, PMID 21173190, PMID 22409430, PMID 18238778, PMID 16460752, PMID 24549054, PMID 7772607, PMID 14702039, PMID 17974005